One subsystem of YL58 (AGStecher/OMM12-Resource), a genome-scale metabolic model of Blautia producta: 8 reactions and 4 genes.

- H2O + NAD + p-Hydroxybenzaldehyde ⇌ 2 H+ + NADH + 4-Hydroxybenzoate in the cytosol. 4-hydroxybenzaldehyde:NAD+ oxidoreductase (EC 1.2.1.28), encoded by QQQ93628_1 or QQQ94016_1.
- H2O + NAD + Benzaldehyde ⇌ 2 H+ + NADH + Benzoate in the cytosol. Benzaldehyde:NAD+ oxidoreductase (EC 1.2.1.28), encoded by QQQ93628_1.
- NAD + 2-phenylethanol ⇌ H+ + NADH + alpha-Tolualdehyde in the cytosol. Phenylethylalcohol:NAD+ oxidoreductase (EC 1.1.1.1), encoded by QQQ91657_1 or QQQ93958_1.
- NAD + Tyrosol ⇌ H+ + NADH + 4-Hydroxyphenylacetaldehyde in the cytosol. 4-Hydroxyphenylethanol:NAD+ oxidoreductase (EC 1.1.1.1), encoded by QQQ91657_1 or QQQ93958_1.
- H2O + NADP + p-Tolualdehyde ⇌ 2 H+ + NADPH + Toluate in the cytosol. p-Methylbenzaldehyde:NADP+ oxidoreductase (EC 1.2.1.7), encoded by QQQ93628_1.
- H2O + NADP + o-Tolualdehyde ⇌ 2 H+ + NADPH + o-Toluate in the cytosol. rxn03934 (EC 1.2.1.7), encoded by QQQ93628_1.
- H2O + NADP + m-Tolualdehyde ⇌ 2 H+ + NADPH + m-toluate in the cytosol. rxn03935 (EC 1.2.1.7), encoded by QQQ93628_1.
- H2O + NAD + 3-Hydroxybenzaldehyde ⇌ 2 H+ + NADH + 3-Hydroxybenzoate in the cytosol. 3-hydroxybenzaldehyde:NAD+ oxidoreductase (EC 1.2.1.28), encoded by QQQ93628_1 or QQQ94016_1.

Subsystem: 1,4-dimethylbenzene degradation to 4-methylbenzoate